One carbon pool by folate in an organism or community that the file does not name
Subsystem of SRR9274872.asm1 (Gibbons-Lab/2021_microbiome_course_data), a genome-scale metabolic model of an organism or community that the file does not name. It holds 3 reactions and 4 genes.
The model file names no subsystems; reactions are grouped by the subsystem or pathway that their identifiers have in BiGG, VMH, KEGG or MetaCyc, so a group may be only a fragment of its pathway.

1. Dihydrofolate reductase (NAD+), EC 1.5.1.3
   7,8-Dihydrofolate + H+ + NADH → NAD+ + 5,6,7,8-Tetrahydrofolate  (cytosol)
   Genes: k141_109_28
   KEGG R00936; MetaNetX MNXR97402

2. Glycine cleavage complex, EC 2.1.2.10
   S Aminomethyldihydrolipoylprotein CH6NS2X + 5,6,7,8-Tetrahydrofolate → Dihydrolipolprotein H2S2X + 5,10-Methylenetetrahydrofolate + Ammonium  (cytosol)
   Genes: k141_38_3 or (k141_172_45 and k141_38_3)
   KEGG R04125; MetaNetX MNXR100068

3. FGFT_1
   N1-(5-Phospho-D-ribosyl)glycinamide + H2O + 5,10-Methenyltetrahydrofolate → N2-Formyl-N1-(5-phospho-D-ribosyl)glycinamide + 2 H+ + 5,6,7,8-Tetrahydrofolate  (cytosol)
   Genes: k141_43_68

Genes: k141_109_28, k141_43_68, k141_38_3, k141_172_45